One subsystem of 784.27 (emmamglass/Bacterial_Pathogens_GENRE_Database), a genome-scale metabolic model of Orientia tsutsugamushi: 43 reactions and 5 genes.
The model file names no subsystems; reactions are grouped by the subsystem or pathway that their identifiers have in BiGG, VMH, KEGG or MetaCyc, so a group may be only a fragment of its pathway.
Identifiers like ott:OTT_1039 are KEGG genes, often of other species, which seem to stand in for this genome's matching genes.

reaction | equation | compartment | EC | gene rule | PMID
(3R)-3-Hydroxypalmitoyl-[acyl-carrier-protein]:NADP+ oxidoreductase | R-3-hydroxypalmitoyl-acyl-carrierprotein- + NADP + 2 H+ <=> 3-oxohexadecanoyl-acp + NADPH | cytosol | 1.1.1.100, 2.3.1.85, 2.3.1.86 | ott:OTT_1039 | -
3-oxoacyl-[acyl-carrier-protein] synthase | Myristoyl-ACP + Malonyl-acyl-carrierprotein- <=> CO2 + 3-oxohexadecanoyl-acp + ACP | cytosol | 2.3.1.179, 2.3.1.180, 2.3.1.41 | ott:OTT_1037 | -
3-oxo-hexanoyl-[acyl-carrier protein] synthase | Butyryl-ACP + Malonyl-acyl-carrierprotein- <=> CO2 + 3-Oxohexanoyl-[acp] + ACP | cytosol | 2.3.1.179, 2.3.1.180, 2.3.1.41 | ott:OTT_1037 | -
3-Hydroxyhexanoyl-[Acyl-Carrier Protein] Reductase | D-3-Hydroxyhexanoyl-[acp] + NADP <=> 3-Oxohexanoyl-[acp] + NADPH | cytosol | 1.1.1.100, 2.3.1.85, 2.3.1.86 | ott:OTT_1039 | -
3-oxo-decanoyl-[acyl-carrier protein] synthase | Octanoyl-ACP + Malonyl-acyl-carrierprotein- <=> CO2 + 3-oxodecanoyl-acp + ACP | cytosol | 2.3.1.179, 2.3.1.180, 2.3.1.41 | ott:OTT_1037 | -
(3R)-3-Hydroxydecanoyl-[acyl-carrier-protein]:NADP+ oxidoreductase | (R)-3-Hydroxydecanoyl-[acyl-carrier protein] + NADP <=> 3-oxodecanoyl-acp + NADPH + H+ | cytosol | 1.1.1.100, 2.3.1.85, 2.3.1.86 | ott:OTT_1039 | -
Beta-Ketoacyl-Acp Synthetase | Dodecanoyl-ACP + Malonyl-acyl-carrierprotein- <=> CO2 + 3-oxotetradecanoyl-acp + ACP | cytosol | 2.3.1.179, 2.3.1.180, 2.3.1.41 | ott:OTT_1037 | -
3-Oxo-Meristoyl-[Acyl-Carrier Protein] Reductase | HMA + NADP <=> 3-oxotetradecanoyl-acp + NADPH | cytosol | 1.1.1.100, 2.3.1.85, 2.3.1.86 | ott:OTT_1039 | -
3-oxo-octanoyl-[acyl-carrier protein] synthase | Hexanoyl-ACP + H+ + Malonyl-acyl-carrierprotein- <=> CO2 + 3-oxooctanoyl-acp + ACP | cytosol | 2.3.1.179, 2.3.1.180, 2.3.1.41 | ott:OTT_1037 | -
(3R)-3-Hydroxyoctanoyl-[acyl-carrier-protein]:NADP+ oxidoreductase | (R)-3-Hydroxyoctanoyl-[acyl-carrier protein] + NADP <=> 3-oxooctanoyl-acp + NADPH + H+ | cytosol | 1.1.1.100, 2.3.1.85, 2.3.1.86 | ott:OTT_1039 | -
Acetoacetyl-[Acyl-Carrier Protein] Synthase | Acetyl-ACP + Malonyl-acyl-carrierprotein- <=> CO2 + Acetoacetyl-ACP + ACP | cytosol | 2.3.1.179, 2.3.1.180, 2.3.1.41 | ott:OTT_1037 | -
(3R)-3-Hydroxybutanoyl-[acyl-carrier protein]:NADP+ oxidoreductase | (R)-3-Hydroxybutanoyl-[acyl-carrier protein] + NADP <=> Acetoacetyl-ACP + NADPH | cytosol | 1.1.1.100, 2.3.1.85, 2.3.1.86 | ott:OTT_1039 | -
3-oxo-dodecanoyl-[acyl-carrier protein] synthase | Decanoyl-ACP + Malonyl-acyl-carrierprotein- <=> CO2 + 3-oxododecanoyl-acp + ACP | cytosol | 2.3.1.179, 2.3.1.180, 2.3.1.41 | ott:OTT_1037 | -
3-Oxo-Dodecanoyl-[Acyl-Carrier Protein] Reductase | D-3-Hydroxydodecanoyl-[acp] + NADP <=> 3-oxododecanoyl-acp + NADPH | cytosol | 1.1.1.100, 2.3.1.85, 2.3.1.86 | ott:OTT_1039 | -
3-Oxoacyl-[Acyl-Carrier-Protein] Synthase Homolog | hexadecanoyl-acp + H+ + Malonyl-acyl-carrierprotein- <=> CO2 + ACP + 3-Oxostearoyl-[acp] | cytosol | 2.3.1.-, 2.3.1.179, 2.3.1.41 | ott:OTT_1037 | -
FabD | H+ + Malonyl-CoA + ACP <=> CoA + Malonyl-acyl-carrierprotein- | cytosol | 2.3.1.39, 2.3.1.85, 2.3.1.86 | ots:OTBS_0743 | -
[Acyl-Carrier-Protein] Acetyltransferase | CoA + H+ + hexadecanoyl-acp <=> Palmitoyl-CoA + ACP | cytosol | - | - | -
Oleoyl-[acyl-carrier-protein] hydrolase | H2O + hexadecanoyl-acp <=> Palmitate + ACP | cytosol | 2.3.1.85, 3.1.2.14 | - | -
3-oxoacyl-[acyl-carrier-protein] reductase | 3-Oxostearoyl-[acp] + NADPH + H+ <=> 3-Hydroxystearoyl-[acp] + NADP | cytosol | 1.1.1.100 | ott:OTT_1039 | -
3-Hydroxyacyl-Thioester Dehydratase | 3-Hydroxystearoyl-[acp] <=> (2E)-Octadecenoyl-[acp] + H2O | cytosol | 4.2.1.- | ots:OTBS_0404 | -
Trans-Octadec-2-Enoyl-[Acyl-Carrier-Protein] Reductase | Stearoyl-[acyl-carrier protein] + NAD <=> NADH + H+ + (2E)-Octadecenoyl-[acp] | cytosol | 1.3.1.-, 1.3.1.9 | ott:OTT_1881 | -
Fatty-Acid Synthase | (R)-3-Hydroxyoctanoyl-[acyl-carrier protein] <=> (2E)-Octenoyl-[acp] + H2O | cytosol | 2.3.1.85, 2.3.1.86, 4.2.1.58 | ots:OTBS_0404 | -
Enoyl-[Acyl-Carrier-Protein] Reductase (Nadph) (N-C8:0) | NADPH + H+ + (2E)-Octenoyl-[acp] <=> NADP + Octanoyl-ACP | cytosol | 1.3.1.10, 1.3.1.39, 2.3.1.85 | ott:OTT_1881 | -
Trans Oct-2-Enoyl-[Acp] Reductase | NAD + Octanoyl-ACP <=> NADH + H+ + (2E)-Octenoyl-[acp] | cytosol | 1.3.1.9, 2.3.1.86 | ott:OTT_1881 | -
Fatty-Acid Synthase | D-3-Hydroxyhexanoyl-[acp] <=> (2E)-Hexenoyl-[acp] + H2O | cytosol | 2.3.1.85, 2.3.1.86, 4.2.1.58 | ots:OTBS_0404 | -
Enoyl-[Acyl-Carrier-Protein] Reductase (Nadph) (N-C6:0) | NADPH + H+ + (2E)-Hexenoyl-[acp] <=> NADP + Hexanoyl-ACP | cytosol | 1.3.1.10, 1.3.1.39, 2.3.1.85 | ott:OTT_1881 | -
Trans Hex-2-Enoyl-[Acp]-Reductase | NAD + Hexanoyl-ACP <=> NADH + H+ + (2E)-Hexenoyl-[acp] | cytosol | 1.3.1.9, 2.3.1.86 | ott:OTT_1881 | -
Fatty-Acid Synthase | (R)-3-Hydroxydecanoyl-[acyl-carrier protein] <=> (2E)-Decenoyl-[acp] + H2O + H+ | cytosol | 2.3.1.85, 2.3.1.86, 4.2.1.58 | ots:OTBS_0404 | -
2enoyl-acp reductase (c10:0) | NAD + Decanoyl-ACP <=> NADH + 2 H+ + (2E)-Decenoyl-[acp] | cytosol | 1.3.1.9, 2.3.1.86 | ott:OTT_1881 | -
Enoyl-[Acyl-Carrier-Protein] Reductase (Nadph) (N-C10:0) | NADPH + 2 H+ + (2E)-Decenoyl-[acp] <=> NADP + Decanoyl-ACP | cytosol | 1.3.1.10, 2.3.1.85 | ott:OTT_1881 | -
Crotonoyl-[Acyl-Carrier-Protein] Hydratase | (R)-3-Hydroxybutanoyl-[acyl-carrier protein] <=> But-2-enoyl-[acyl-carrier protein] + H2O | cytosol | 4.2.1.58 | ots:OTBS_0404 | -
2enoyl-acp reductase (c4:0) | NAD + Butyryl-ACP <=> NADH + 2 H+ + But-2-enoyl-[acyl-carrier protein] | cytosol | 1.3.1.9, 2.3.1.86 | ott:OTT_1881 | -
Enoyl-[Acyl-Carrier-Protein] Reductase (Nadph) (N-C4:0) | NADPH + 2 H+ + But-2-enoyl-[acyl-carrier protein] <=> NADP + Butyryl-ACP | cytosol | 1.3.1.10 | ott:OTT_1881 | -
Fatty-Acid Synthase | D-3-Hydroxydodecanoyl-[acp] <=> (2E)-Dodecenoyl-[acp] + H2O | cytosol | 2.3.1.85, 2.3.1.86, 4.2.1.58 | ots:OTBS_0404 | -
Trans Dodec-2-Enoyl-[Acp] Reductase | NAD + Dodecanoyl-ACP <=> NADH + 2 H+ + (2E)-Dodecenoyl-[acp] | cytosol | 1.3.1.9, 2.3.1.86 | ott:OTT_1881 | -
Enoyl-[Acyl-Carrier-Protein] Reductase (Nadph) (N-C12:0) | NADPH + 2 H+ + (2E)-Dodecenoyl-[acp] <=> NADP + Dodecanoyl-ACP | cytosol | 1.3.1.10, 1.3.1.39, 2.3.1.85 | ott:OTT_1881 | -
Fatty-Acid Synthase | HMA <=> (2E)-Tetradecenoyl-[acp] + H2O | cytosol | 2.3.1.85, 2.3.1.86, 4.2.1.59 | ots:OTBS_0404 | -
C-acyltransferase(decarboxylating, oxoacyl- and enoyl-reducing) | NAD + Myristoyl-ACP <=> NADH + 2 H+ + (2E)-Tetradecenoyl-[acp] | cytosol | 1.3.1.9, 2.3.1.86 | ott:OTT_1881 | -
C-acyltransferase(decarboxylating, oxoacyl- and enoyl-reducing and | NADP + Myristoyl-ACP <=> NADPH + 2 H+ + (2E)-Tetradecenoyl-[acp] | cytosol | 1.3.1.10, 2.3.1.85 | ott:OTT_1881 | -
Fatty-Acid Synthase | 2 H+ + R-3-hydroxypalmitoyl-acyl-carrierprotein- <=> (2E)-Hexadecenoyl-[acp] + H2O | cytosol | 2.3.1.85, 2.3.1.86, 4.2.1.61 | ots:OTBS_0404 | -
Hexadecanoyl-[Acyl-Carrier Protein:Malonyl-Coa | NADPH + H+ + (2E)-Hexadecenoyl-[acp] <=> NADP + hexadecanoyl-acp | cytosol | 1.3.1.10, 2.3.1.85 | ott:OTT_1881 | -
2enoyl-acp reductase (c16:0) | NAD + hexadecanoyl-acp <=> NADH + H+ + (2E)-Hexadecenoyl-[acp] | cytosol | 1.3.1.9, 2.3.1.86 | ott:OTT_1881 | -
Acyl-[acyl-carrier-protein],hydrogen-donor:oxygen oxidoreductase | Stearoyl-[acyl-carrier protein] + O2 + AH2 <=> 2 H2O + A + Octadecenoyl-ACP | cytosol | 1.14.19.2 | - | -

Subsystem: Fatty acid biosynthesis